AGORA2 Streptococcus agalactiae STIR CD 24: Pentose phosphate pathway
Organism: Streptococcus agalactiae STIR CD 24
17 reactions and 34 genes.

1. Deoxyribokinase (DRBK), EC 2.7.1.15
   ATP + 2-deoxy-D-ribose → 2-deoxy-D-ribose 5-phosphate(2-) + ADP + H+  (cytosol)
   Genes: WP_000065857.1 or SAG0128_RS119045

2. 2-Deoxy-D-ribose-5-phosphate acetaldehyde-lyase (DRPAr), EC 4.1.2.4
   2-deoxy-D-ribose 5-phosphate(2-) ⇌ Acetaldehyde + Glyceraldehyde 3-phosphate  (cytosol)
   Genes: SAG0128_RS111050

3. 2-dehydro-3-deoxy-D-gluconate-6-phosphate (EDA_R), EC 4.1.2.14
   2-Dehydro-3-deoxy-D-gluconate 6-phosphate ⇌ Glyceraldehyde 3-phosphate + Pyruvate  (cytosol)
   Genes: 1154852.3.824_1.peg

4. Transaldolase (TALA), EC 2.2.1.2
   Glyceraldehyde 3-phosphate + Sedoheptulose 7-phosphate ⇌ D-Erythrose 4-phosphate + D-Fructose 6-phosphate  (cytosol)
   Genes: 1154852.3.602_41.peg or 1154852.3.677_41.peg

5. Sedoheptulose 1,7-bisphosphate D-glyceraldehyde-3-phosphate-lyase (FBA3), EC 4.1.2.13
   Sedoheptulose 1,7-bisphosphate ⇌ Dihydroxyacetone phosphate + D-Erythrose 4-phosphate  (cytosol)
   Genes: SAG0128_RS119005

6. Transketolase (TKT2), EC 2.2.1.1
   D-Erythrose 4-phosphate + D-xylulose 5-phosphate(2-) ⇌ D-Fructose 6-phosphate + Glyceraldehyde 3-phosphate  (cytosol)
   Genes: 1154852.3.1007_42.peg or 1154852.3.601_42.peg or 1154852.3.930_44.peg or 1154852.3.931_43.peg

7. Transketolase (TKT1), EC 2.2.1.1
   alpha-D-Ribose 5-phosphate + D-xylulose 5-phosphate(2-) ⇌ Glyceraldehyde 3-phosphate + Sedoheptulose 7-phosphate  (cytosol)
   Genes: 1154852.3.1007_42.peg or 1154852.3.601_42.peg or 1154852.3.930_44.peg or 1154852.3.931_43.peg

8. ATPSedoheptulose 7-phosphate 1-phosphotransferase (PFK_3), EC 2.7.1.11
   ATP + Sedoheptulose 7-phosphate → ADP + H+ + Sedoheptulose 1,7-bisphosphate  (cytosol)
   Genes: SAG0128_RS112370 or SAG0128_RS116925

9. 2-Deoxy-D-Ribose 1-Phosphate 1, 5-Phosphomutase Ec:5.4.2.7 (r0570)
   2-Deoxy-D-ribose 1-phosphate ⇌ 2-deoxy-D-ribose 5-phosphate(2-)  (cytosol)
   Genes: WP_000077213.1 or SAG0128_RS04350 or WP_000077185.1 or SAG0128_RS114070 or SAG0128_RS04090 or SAG0128_RS111045 or WP_000530452.1 or WP_000530455.1

10. ATP:Sedoheptulose 1-Phosphotransferase (HMR_9800), EC 2.7.1.3
   Sedoheptulose + ATP ⇌ Sedoheptulose 1-phosphate + ADP + H+  (cytosol)
   Genes: SAG0128_RS112415

11. Phosphopentomutase (PPM), EC 5.4.2.-, 5.4.2.2, 5.4.2.7
   alpha-D-Ribose 1-phosphate ⇌ alpha-D-Ribose 5-phosphate  (cytosol)
   Genes: SAG0128_RS04350 or WP_000077185.1 or SAG0128_RS114070 or SAG0128_RS04090 or WP_000077213.1 or WP_000530455.1 or SAG0128_RS111045 or WP_000530452.1

12. Phosphoribosylpyrophosphate Synthetase (PRPPS), EC 2.7.6.1
   ATP + alpha-D-Ribose 5-phosphate ⇌ AMP + H+ + 5-Phospho-alpha-D-ribose 1-diphosphate  (cytosol)
   Genes: SAG0128_RS111795 or SAG0128_RS119870

13. Ribokinase (RBK), EC 2.7.1.15
   ATP + D-ribose → ADP + H+ + alpha-D-Ribose 5-phosphate  (cytosol)
   Genes: SAG0128_RS119045 or WP_000065857.1

14. D-Ribulokinase (RBK_D), EC 2.7.1.47
   ATP + D-ribulose → ADP + H+ + D-ribulose 5-phosphate(2-)  (cytosol)
   Genes: WP_000280417.1 or SAG0128_RS118175

15. Ribulose 5-Phosphate 3-Epimerase (RPE), EC 5.1.3.1
   D-ribulose 5-phosphate(2-) ⇌ D-xylulose 5-phosphate(2-)  (cytosol)
   Genes: (WP_000106178.1 or SAG0128_RS117165 or SAG0128_RS117365) or (SAG0128_RS113985 or WP_000139154.1)

16. D-Xylulose 5-phosphate D-glyceraldehyde-3-phosphate-lyase (XU5PG3PL), EC 4.1.2.22
   phosphate + D-xylulose 5-phosphate(2-) → Acetyl phosphate + Glyceraldehyde 3-phosphate + H2O  (cytosol)
   Genes: SAG0128_RS117055 or WP_001288416.1

17. Xylulokinase (XYLK), EC 2.7.1.17
   ATP + D-xylulose → ADP + H+ + D-xylulose 5-phosphate(2-)  (cytosol)
   Genes: SAG0128_RS117035

Genes: WP_000065857.1, SAG0128_RS119045, SAG0128_RS111050, 1154852.3.824_1.peg, SAG0128_RS119005, SAG0128_RS112415, SAG0128_RS112370, SAG0128_RS116925, SAG0128_RS04350, WP_000077185.1, SAG0128_RS114070, SAG0128_RS04090, WP_000077213.1, WP_000530455.1, SAG0128_RS111045, WP_000530452.1, SAG0128_RS111795, SAG0128_RS119870, WP_000280417.1, SAG0128_RS118175, WP_000106178.1, SAG0128_RS117165, SAG0128_RS117365, SAG0128_RS113985, WP_000139154.1, 1154852.3.602_41.peg, 1154852.3.677_41.peg, 1154852.3.1007_42.peg, 1154852.3.601_42.peg, 1154852.3.930_44.peg, 1154852.3.931_43.peg, SAG0128_RS117055, WP_001288416.1, SAG0128_RS117035